erythritol biosynthesis II in an organism or community that the file does not name
Subsystem of filtered-Reactions.tbl (DriesClose/Validation-PaRMMoSaHN), a genome-scale metabolic model of an organism or community that the file does not name. It holds 4 reactions and 3 genes.

- NADP + Ethanol <-> H+ + NADPH + Acetaldehyde in the cytosol. Ethanol:NADP+ oxidoreductase (EC 1.1.1.2), encoded by EGBHEG_00935 or EGBHEG_03285.
- NADP + Glycerol <-> H+ + NADPH + D-Glyceraldehyde in the cytosol. Glycerol:NADP+ oxidoreductase (EC 1.1.1.2), encoded by EGBHEG_00935 or EGBHEG_03285 or EGBHEG_13255.
- NADP + Tryptophol <-> H+ + NADPH + Indoleacetaldehyde in the cytosol. indole-3-ethanol:NADP+ oxidoreductase (EC 1.1.1.2), encoded by EGBHEG_00935 or EGBHEG_03285.
- NADP + 6-Hydroxyhexanoate <-> H+ + NADPH + 6-Oxohexanoate in the cytosol. 6-Hydroxyhexanoate:NADP+ oxidoreductase (EC 1.1.1.2), encoded by EGBHEG_00935 or EGBHEG_03285.

Genes: EGBHEG_00935, EGBHEG_03285, EGBHEG_13255